# Biosynthesis of secondary metabolites - Methanocaldococcus bathoardescens (part 1 of 2)
KEGG pathway mjh01110
Organism: Methanocaldococcus bathoardescens (Prokaryotes > Archaea > Methanobacteriota > Methanocaldococcus)
The steps and any description are KEGG's general ones. This genome's genes are matched to them by orthology.
Class: Pathway map

## Valine/isoleucine biosynthesis, pyruvate => valine / 2-oxobutanoate => isoleucine (module M00019, complete in this genome)
1. Pyruvate <=> (S)-2-Acetolactate. (S)-2-Acetolactate + CO2 <=> 2 Pyruvate (R00226, EC 2.2.1.6). Catalysed by acetolactate synthase I/II/III large subunit: JH146_0233, JH146_1236; acetolactate synthase I/III small subunit: JH146_1640.
2. (S)-2-Acetolactate <=> 3-Hydroxy-3-methyl-2-oxobutanoic acid (R05071, EC 1.1.1.86). Catalysed by ketol-acid reductoisomerase: JH146_0130.
3. 3-Hydroxy-3-methyl-2-oxobutanoic acid <=> (R)-2,3-Dihydroxy-3-methylbutanoate. (R)-2,3-Dihydroxy-3-methylbutanoate + NADP+ <=> 3-Hydroxy-3-methyl-2-oxobutanoic acid + NADPH + H+ (R04440, EC 1.1.1.86). Catalysed by ketol-acid reductoisomerase: JH146_0130.
* Alternative to steps 2-3: (S)-2-Acetolactate => (R)-2,3-Dihydroxy-3-methylbutanoate. (R)-2,3-Dihydroxy-3-methylbutanoate + NADP+ <=> (S)-2-Acetolactate + NADPH + H+ (R04439, EC 1.1.1.86). Catalysed by ketol-acid reductoisomerase: JH146_0130.
4. (R)-2,3-Dihydroxy-3-methylbutanoate <=> 3-Methyl-2-oxobutanoic acid. (R)-2,3-Dihydroxy-3-methylbutanoate <=> 3-Methyl-2-oxobutanoic acid + H2O (R04441, EC 4.2.1.9). Catalysed by dihydroxy-acid dehydratase: JH146_0449.
5. 3-Methyl-2-oxobutanoic acid <=> L-Valine. L-Valine + 2-Oxoglutarate <=> 3-Methyl-2-oxobutanoic acid + L-Glutamate (R01214, EC 2.6.1.42). Catalysed by branched-chain amino acid aminotransferase: JH146_0949.
6. New starting compound: 2-Oxobutanoate <=> (S)-2-Aceto-2-hydroxybutanoate. Pyruvate + 2-Oxobutanoate <=> (S)-2-Aceto-2-hydroxybutanoate + CO2 (R08648, EC 2.2.1.6). Catalysed by acetolactate synthase I/II/III large subunit: JH146_0233, JH146_1236; acetolactate synthase I/III small subunit: JH146_1640.
7. (S)-2-Aceto-2-hydroxybutanoate <=> (R)-3-Hydroxy-3-methyl-2-oxopentanoate (R05069, EC 1.1.1.86). Catalysed by ketol-acid reductoisomerase: JH146_0130.
8. (R)-3-Hydroxy-3-methyl-2-oxopentanoate <=> (R)-2,3-Dihydroxy-3-methylpentanoate. (R)-2,3-Dihydroxy-3-methylpentanoate + NADP+ <=> (R)-3-Hydroxy-3-methyl-2-oxopentanoate + NADPH + H+ (R05068, EC 1.1.1.86). Catalysed by ketol-acid reductoisomerase: JH146_0130.
9. (R)-2,3-Dihydroxy-3-methylpentanoate <=> (S)-3-Methyl-2-oxopentanoic acid. (R)-2,3-Dihydroxy-3-methylpentanoate <=> (S)-3-Methyl-2-oxopentanoic acid + H2O (R05070, EC 4.2.1.9). Catalysed by dihydroxy-acid dehydratase: JH146_0449.
10. (S)-3-Methyl-2-oxopentanoic acid <=> L-Isoleucine. L-Isoleucine + 2-Oxoglutarate <=> (S)-3-Methyl-2-oxopentanoic acid + L-Glutamate (R02199, EC 2.6.1.42). Catalysed by branched-chain amino acid aminotransferase: JH146_0949.

## Lysine biosynthesis, DAP aminotransferase pathway, aspartate => lysine (module M00527, complete in this genome)
1. L-Aspartate <=> 4-Phospho-L-aspartate. ATP + L-Aspartate <=> ADP + 4-Phospho-L-aspartate (R00480, EC 2.7.2.4). Catalysed by aspartate kinase: JH146_0802.
2. 4-Phospho-L-aspartate <=> L-Aspartate 4-semialdehyde. L-Aspartate 4-semialdehyde + Orthophosphate + NADP+ <=> 4-Phospho-L-aspartate + NADPH + H+ (R02291, EC 1.2.1.11). Catalysed by aspartate-semialdehyde dehydrogenase: JH146_1598.
3. L-Aspartate 4-semialdehyde <=> (2S,4S)-4-Hydroxy-2,3,4,5-tetrahydrodipicolinate. L-Aspartate 4-semialdehyde + Pyruvate <=> (2S,4S)-4-Hydroxy-2,3,4,5-tetrahydrodipicolinate + H2O (R10147, EC 4.3.3.7). Catalysed by 4-hydroxy-tetrahydrodipicolinate synthase: JH146_1558.
4. (2S,4S)-4-Hydroxy-2,3,4,5-tetrahydrodipicolinate <=> 2,3,4,5-Tetrahydrodipicolinate. 2,3,4,5-Tetrahydrodipicolinate + NAD+ + H2O <=> (2S,4S)-4-Hydroxy-2,3,4,5-tetrahydrodipicolinate + NADH + H+ (R04198, EC 1.17.1.8). Catalysed by 4-hydroxy-tetrahydrodipicolinate reductase: JH146_1337. Alternatively: 2,3,4,5-Tetrahydrodipicolinate + NADP+ + H2O <=> (2S,4S)-4-Hydroxy-2,3,4,5-tetrahydrodipicolinate + NADPH + H+ (R04199, EC 1.17.1.8). Catalysed by 4-hydroxy-tetrahydrodipicolinate reductase: JH146_1337.
5. 2,3,4,5-Tetrahydrodipicolinate <=> LL-2,6-Diaminoheptanedioate. LL-2,6-Diaminoheptanedioate + 2-Oxoglutarate <=> 2,3,4,5-Tetrahydrodipicolinate + L-Glutamate + H2O (R07613, EC 2.6.1.83). Catalysed by LL-diaminopimelate aminotransferase: JH146_0149.
6. LL-2,6-Diaminoheptanedioate <=> meso-2,6-Diaminoheptanedioate (R02735, EC 5.1.1.7). Catalysed by diaminopimelate epimerase: JH146_0726.
7. meso-2,6-Diaminoheptanedioate <=> L-Lysine. meso-2,6-Diaminoheptanedioate <=> L-Lysine + CO2 (R00451, EC 4.1.1.20). Catalysed by diaminopimelate decarboxylase: JH146_0792.

## C5 isoprenoid biosynthesis, mevalonate pathway, archaea (module M00849, complete in this genome)
1. Acetyl-CoA <=> Acetoacetyl-CoA. 2 Acetyl-CoA <=> CoA + Acetoacetyl-CoA (R00238, EC 2.3.1.9). Catalysed by acetyl-CoA C-acetyltransferase: JH146_0125.
2. Acetoacetyl-CoA + Acetyl-CoA <=> (S)-3-Hydroxy-3-methylglutaryl-CoA. (S)-3-Hydroxy-3-methylglutaryl-CoA + CoA <=> Acetyl-CoA + H2O + Acetoacetyl-CoA (R01978, EC 2.3.3.10). Catalysed by hydroxymethylglutaryl-CoA synthase: JH146_0128.
3. (S)-3-Hydroxy-3-methylglutaryl-CoA <=> (R)-Mevalonate. (R)-Mevalonate + CoA + 2 NADP+ <=> (S)-3-Hydroxy-3-methylglutaryl-CoA + 2 NADPH + 2 H+ (R02082, EC 1.1.1.34). Catalysed by hydroxymethylglutaryl-CoA reductase (NADPH): JH146_1195.
4. (R)-Mevalonate <=> (R)-5-Phosphomevalonate. ATP + (R)-Mevalonate <=> ADP + (R)-5-Phosphomevalonate (R02245, EC 2.7.1.36). Catalysed by mevalonate kinase: JH146_0041.
5. (R)-5-Phosphomevalonate <=> trans-Anhydromevalonate 5-phosphate. (R)-5-Phosphomevalonate <=> trans-Anhydromevalonate 5-phosphate + H2O (R12894, EC 4.2.1.182). Catalysed by phosphomecalonate degydratase small subunit: JH146_0335; phosphomecalonate degydratase large subunit: JH146_0315.
6. trans-Anhydromevalonate 5-phosphate <=> Isopentenyl phosphate. trans-Anhydromevalonate 5-phosphate <=> Isopentenyl phosphate + CO2 (R12895, EC 4.1.1.126). Catalysed by flavin prenyltransferase: JH146_0776; anhydromevalonate phosphate decarboxylase: JH146_0714.
7. From the product of step 3: (R)-Mevalonate <=> (R)-Mevalonate 3-phosphate. Reaction R10779. No gene is listed for this step.
8. (R)-Mevalonate 3-phosphate <=> (R)-Mevalonate 3,5-bisphosphate. Reaction R10780. No gene is listed for this step.
9. (R)-Mevalonate 3,5-bisphosphate <=> Isopentenyl phosphate. Reaction R10781. No gene is listed for this step.
10. Isopentenyl phosphate <=> Isopentenyl diphosphate. ATP + Isopentenyl phosphate <=> ADP + Isopentenyl diphosphate (R10093, EC 2.7.4.26). Catalysed by isopentenyl phosphate kinase: JH146_1549.
11. Isopentenyl diphosphate <=> Dimethylallyl diphosphate (R01123, EC 5.3.3.2). Catalysed by isopentenyl-diphosphate Delta-isomerase: JH146_1038.

## Tryptophan biosynthesis, chorismate => tryptophan (module M00023, complete in this genome)
1. Chorismate <=> Anthranilate. Chorismate + Ammonia <=> Anthranilate + Pyruvate + H2O (R00985, EC 4.1.3.27). Catalysed by anthranilate synthase component I: JH146_0059; anthranilate synthase component II: JH146_1563. Alternatively: Chorismate + L-Glutamine <=> Anthranilate + Pyruvate + L-Glutamate (R00986, EC 4.1.3.27). Catalysed by anthranilate synthase component I: JH146_0059; anthranilate synthase component II: JH146_1563.
2. Anthranilate <=> N-(5-Phospho-D-ribosyl)anthranilate. N-(5-Phospho-D-ribosyl)anthranilate + Diphosphate <=> Anthranilate + 5-Phospho-alpha-D-ribose 1-diphosphate (R01073, EC 2.4.2.18). Catalysed by anthranilate phosphoribosyltransferase: JH146_1567.
3. N-(5-Phospho-D-ribosyl)anthranilate <=> 1-(2-Carboxyphenylamino)-1-deoxy-D-ribulose 5-phosphate (R03509, EC 5.3.1.24). Catalysed by phosphoribosylanthranilate isomerase: JH146_1363.
4. 1-(2-Carboxyphenylamino)-1-deoxy-D-ribulose 5-phosphate <=> Indoleglycerol phosphate. 1-(2-Carboxyphenylamino)-1-deoxy-D-ribulose 5-phosphate <=> Indoleglycerol phosphate + CO2 + H2O (R03508, EC 4.1.1.48). Catalysed by indole-3-glycerol phosphate synthase: JH146_0988.
5. Indoleglycerol phosphate <=> L-Tryptophan. L-Serine + Indoleglycerol phosphate <=> L-Tryptophan + D-Glyceraldehyde 3-phosphate + H2O (R02722, EC 4.2.1.20). Catalysed by tryptophan synthase alpha chain: JH146_0904; tryptophan synthase beta chain: JH146_0905.

## Threonine biosynthesis, aspartate => homoserine => threonine (module M00018, complete in this genome)
1. L-Aspartate <=> 4-Phospho-L-aspartate. Reaction R00480 (JH146_0802), as in step 1 of module M00527.
2. 4-Phospho-L-aspartate <=> L-Aspartate 4-semialdehyde. Reaction R02291 (JH146_1598), as in step 2 of module M00527.
3. L-Aspartate 4-semialdehyde <=> L-Homoserine. L-Homoserine + NAD+ <=> L-Aspartate 4-semialdehyde + NADH + H+ (R01773, EC 1.1.1.3). Catalysed by homoserine dehydrogenase: JH146_0421. Alternatively: L-Homoserine + NADP+ <=> L-Aspartate 4-semialdehyde + NADPH + H+ (R01775, EC 1.1.1.3). Catalysed by homoserine dehydrogenase: JH146_0421.
4. L-Homoserine <=> O-Phospho-L-homoserine. ATP + L-Homoserine <=> ADP + O-Phospho-L-homoserine (R01771, EC 2.7.1.39). Catalysed by homoserine kinase: JH146_0797.
5. O-Phospho-L-homoserine <=> L-Threonine. O-Phospho-L-homoserine + H2O <=> L-Threonine + Orthophosphate (R01466, EC 4.2.3.1). Catalysed by threonine synthase: JH146_0446.

## Leucine biosynthesis, 2-oxoisovalerate => 2-oxoisocaproate (module M00432, complete in this genome)
1. 3-Methyl-2-oxobutanoic acid + Acetyl-CoA <=> alpha-Isopropylmalate. alpha-Isopropylmalate + CoA <=> Acetyl-CoA + 3-Methyl-2-oxobutanoic acid + H2O (R01213, EC 2.3.3.13). Catalysed by 2-isopropylmalate synthase: JH146_0646.
2. alpha-Isopropylmalate <=> (2R,3S)-3-Isopropylmalate. alpha-Isopropylmalate <=> 2-Isopropylmaleate + H2O (R03968, EC 4.2.1.33). Catalysed by 3-isopropylmalate/(R)-2-methylmalate dehydratase large subunit: JH146_1415; 3-isopropylmalate/(R)-2-methylmalate dehydratase small subunit: JH146_0447. Then: (2R,3S)-3-Isopropylmalate <=> 2-Isopropylmaleate + H2O (R04001, EC 4.2.1.33). Catalysed by 3-isopropylmalate/(R)-2-methylmalate dehydratase large subunit: JH146_1415; 3-isopropylmalate/(R)-2-methylmalate dehydratase small subunit: JH146_0447.
3. (2R,3S)-3-Isopropylmalate => 4-Methyl-2-oxopentanoate. (2R,3S)-3-Isopropylmalate + NAD+ <=> (2S)-2-Isopropyl-3-oxosuccinate + NADH + H+ (R04426, EC 1.1.1.85). Catalysed by 3-isopropylmalate dehydrogenase: JH146_1179. Then: 4-Methyl-2-oxopentanoate + CO2 <=> (2S)-2-Isopropyl-3-oxosuccinate (R01652). Non-enzymatic.

## dTDP-L-Rha biosynthesis, Glc-1P => dTDP-L-Rha (module M00793, complete in this genome)
1. D-Glucose 1-phosphate <=> dTDP-glucose. dTTP + D-Glucose 1-phosphate <=> Diphosphate + dTDP-glucose (R02328, EC 2.7.7.24). Catalysed by glucose-1-phosphate thymidylyltransferase: JH146_0085; UDP-N-acetylglucosamine diphosphorylase / glucose-1-phosphate thymidylyltransferase / UDP-N-acetylgalactosamine diphosphorylase / glucosamine-1-phosphate N-acetyltransferase / galactosamine-1-phosphate N-acetyltransferase: JH146_0795.
2. dTDP-glucose <=> dTDP-4-oxo-6-deoxy-D-glucose. dTDP-glucose <=> dTDP-4-oxo-6-deoxy-D-glucose + H2O (R06513, EC 4.2.1.46). Catalysed by dTDP-glucose 4,6-dehydratase: JH146_0084.
3. dTDP-4-oxo-6-deoxy-D-glucose <=> dTDP-4-dehydro-beta-L-rhamnose (R06514, EC 5.1.3.13). Catalysed by dTDP-4-dehydrorhamnose 3,5-epimerase: JH146_0086.
4. dTDP-4-dehydro-beta-L-rhamnose <=> dTDP-L-rhamnose. dTDP-L-rhamnose + NADP+ <=> dTDP-4-dehydro-beta-L-rhamnose + NADPH + H+ (R02777, EC 1.1.1.133). Catalysed by dTDP-4-dehydrorhamnose reductase: JH146_0082.

## C10-C20 isoprenoid biosynthesis, bacteria (module M00364, complete in this genome)
1. Dimethylallyl diphosphate + Isopentenyl diphosphate <=> Geranyl diphosphate. Dimethylallyl diphosphate + Isopentenyl diphosphate <=> Diphosphate + Geranyl diphosphate (R01658, EC 2.5.1.1). Catalysed by geranylgeranyl diphosphate synthase, type I: JH146_1040.
2. Geranyl diphosphate + Isopentenyl diphosphate <=> trans,trans-Farnesyl diphosphate. Geranyl diphosphate + Isopentenyl diphosphate <=> Diphosphate + trans,trans-Farnesyl diphosphate (R02003, EC 2.5.1.10). Catalysed by geranylgeranyl diphosphate synthase, type I: JH146_1040.
3. trans,trans-Farnesyl diphosphate + Isopentenyl diphosphate <=> Geranylgeranyl diphosphate. trans,trans-Farnesyl diphosphate + Isopentenyl diphosphate <=> Diphosphate + Geranylgeranyl diphosphate (R02061, EC 2.5.1.29). Catalysed by geranylgeranyl diphosphate synthase, type I: JH146_1040.

## Histidine biosynthesis, PRPP => histidine (module M00026, partly present)
1. 5-Phospho-alpha-D-ribose 1-diphosphate <=> 1-(5-Phospho-D-ribosyl)-ATP. 1-(5-Phospho-D-ribosyl)-ATP + Diphosphate <=> ATP + 5-Phospho-alpha-D-ribose 1-diphosphate (R01071, EC 2.4.2.17). Catalysed by ATP phosphoribosyltransferase: JH146_0636.
2. 1-(5-Phospho-D-ribosyl)-ATP <=> Phosphoribosyl-AMP. 1-(5-Phospho-D-ribosyl)-ATP + H2O <=> Phosphoribosyl-AMP + Diphosphate (R04035, EC 3.6.1.31). Catalysed by phosphoribosyl-ATP pyrophosphohydrolase: JH146_0877.
3. Phosphoribosyl-AMP <=> 5-(5-Phospho-D-ribosylaminoformimino)-1-(5-phosphoribosyl)-imidazole-4-carboxamide. Phosphoribosyl-AMP + H2O <=> 5-(5-Phospho-D-ribosylaminoformimino)-1-(5-phosphoribosyl)-imidazole-4-carboxamide (R04037, EC 3.5.4.19). Catalysed by phosphoribosyl-AMP cyclohydrolase: JH146_0554.
4. 5-(5-Phospho-D-ribosylaminoformimino)-1-(5-phosphoribosyl)-imidazole-4-carboxamide <=> N-(5'-Phospho-D-1'-ribulosylformimino)-5-amino-1-(5''-phospho-D-ribosyl)-4-imidazolecarboxamide (R04640, EC 5.3.1.16). Catalysed by phosphoribosylformimino-5-aminoimidazole carboxamide ribotide isomerase: JH146_0141, JH146_1196.
5. N-(5'-Phospho-D-1'-ribulosylformimino)-5-amino-1-(5''-phospho-D-ribosyl)-4-imidazolecarboxamide <=> D-erythro-1-(Imidazol-4-yl)glycerol 3-phosphate. N-(5'-Phospho-D-1'-ribulosylformimino)-5-amino-1-(5''-phospho-D-ribosyl)-4-imidazolecarboxamide + L-Glutamine <=> D-erythro-1-(Imidazol-4-yl)glycerol 3-phosphate + 1-(5'-Phosphoribosyl)-5-amino-4-imidazolecarboxamide + L-Glutamate (R04558, EC 4.3.2.10). Catalysed by imidazole glycerol-phosphate synthase subunit HisF: JH146_1326; imidazole glycerol-phosphate synthase subunit HisH: JH146_1428.
6. D-erythro-1-(Imidazol-4-yl)glycerol 3-phosphate <=> 3-(Imidazol-4-yl)-2-oxopropyl phosphate. D-erythro-1-(Imidazol-4-yl)glycerol 3-phosphate <=> 3-(Imidazol-4-yl)-2-oxopropyl phosphate + H2O (R03457, EC 4.2.1.19). Catalysed by imidazoleglycerol-phosphate dehydratase: JH146_1202.
7. 3-(Imidazol-4-yl)-2-oxopropyl phosphate <=> L-Histidinol phosphate. L-Histidinol phosphate + 2-Oxoglutarate <=> 3-(Imidazol-4-yl)-2-oxopropyl phosphate + L-Glutamate (R03243, EC 2.6.1.9). Catalysed by histidinol-phosphate aminotransferase: JH146_1273.
8. L-Histidinol phosphate <=> L-Histidinol. Reaction R03013. No gene is listed for this step.
9. L-Histidinol <=> L-Histidinal. L-Histidinol + NAD+ <=> L-Histidinal + NADH + H+ (R03012, EC 1.1.1.23). Catalysed by histidinol dehydrogenase: JH146_0582.
10. L-Histidinal <=> L-Histidine. L-Histidinal + H2O + NAD+ <=> L-Histidine + NADH + H+ (R01163, EC 1.1.1.23). Catalysed by histidinol dehydrogenase: JH146_0582.

## Siroheme biosynthesis, glutamyl-tRNA => siroheme (module M00846, partly present)
1. L-Glutamyl-tRNA(Glu) <=> (S)-4-Amino-5-oxopentanoate. L-Glutamyl-tRNA(Glu) + NADPH + H+ <=> (S)-4-Amino-5-oxopentanoate + tRNA(Glu) + NADP+ (R04109, EC 1.2.1.70). Catalysed by glutamyl-tRNA reductase: JH146_0014.
2. (S)-4-Amino-5-oxopentanoate <=> 5-Aminolevulinate. 5-Aminolevulinate <=> (S)-4-Amino-5-oxopentanoate (R02272, EC 5.4.3.8). Catalysed by glutamate-1-semialdehyde 2,1-aminomutase: JH146_0827.
3. 5-Aminolevulinate <=> Porphobilinogen. 2 5-Aminolevulinate <=> Porphobilinogen + 2 H2O (R00036, EC 4.2.1.24). Catalysed by porphobilinogen synthase: JH146_0864.
4. Porphobilinogen <=> Hydroxymethylbilane. 4 Porphobilinogen + H2O <=> Hydroxymethylbilane + 4 Ammonia (R00084, EC 2.5.1.61). Catalysed by hydroxymethylbilane synthase: JH146_0785.
5. Hydroxymethylbilane <=> Uroporphyrinogen III. Hydroxymethylbilane <=> Uroporphyrinogen III + H2O (R03165, EC 4.2.1.75). Catalysed by uroporphyrinogen-III synthase: JH146_0961.
6. Uroporphyrinogen III <=> Precorrin 2. 2 S-Adenosyl-L-methionine + Uroporphyrinogen III <=> 2 S-Adenosyl-L-homocysteine + Precorrin 2 (R03194, EC 2.1.1.107). Catalysed by uroporphyrin-III C-methyltransferase: JH146_1263.
7. Precorrin 2 <=> Sirohydrochlorin. Precorrin 2 + NAD+ <=> Sirohydrochlorin + NADH + H+ (R03947, EC 1.3.1.76). Catalysed by precorrin-2 dehydrogenase: JH146_0015.
8. Sirohydrochlorin <=> Siroheme. Reaction R02864. No gene is listed for this step.

## Shikimate pathway, phosphoenolpyruvate + erythrose-4P => chorismate (module M00022, partly present)
1. Phosphoenolpyruvate + D-Erythrose 4-phosphate <=> 2-Dehydro-3-deoxy-D-arabino-heptonate 7-phosphate. Reaction R01826. No gene is listed for this step.
2. 2-Dehydro-3-deoxy-D-arabino-heptonate 7-phosphate <=> 3-Dehydroquinate. Reaction R03083. No gene is listed for this step.
3. 3-Dehydroquinate <=> 3-Dehydroshikimate. 3-Dehydroquinate <=> 3-Dehydroshikimate + H2O (R03084, EC 4.2.1.10). Catalysed by 3-dehydroquinate dehydratase I: JH146_0575.
4. 3-Dehydroshikimate <=> Shikimate. Shikimate + NADP+ <=> 3-Dehydroshikimate + NADPH + H+ (R02413, EC 1.1.1.25). Catalysed by shikimate dehydrogenase: JH146_0046.
5. Shikimate <=> Shikimate 3-phosphate. ATP + Shikimate <=> ADP + Shikimate 3-phosphate (R02412, EC 2.7.1.71). Catalysed by shikimate kinase: JH146_0565.
6. Shikimate 3-phosphate <=> 5-O-(1-Carboxyvinyl)-3-phosphoshikimate. Phosphoenolpyruvate + Shikimate 3-phosphate <=> Orthophosphate + 5-O-(1-Carboxyvinyl)-3-phosphoshikimate (R03460, EC 2.5.1.19). Catalysed by 3-phosphoshikimate 1-carboxyvinyltransferase: JH146_1424.
7. 5-O-(1-Carboxyvinyl)-3-phosphoshikimate <=> Chorismate. 5-O-(1-Carboxyvinyl)-3-phosphoshikimate <=> Chorismate + Orthophosphate (R01714, EC 4.2.3.5). Catalysed by chorismate synthase: JH146_0669.

## Ornithine-ammonia cycle (module M00978, partly present)
1. Ammonia <=> L-Glutamine. ATP + L-Glutamate + Ammonia <=> ADP + Orthophosphate + L-Glutamine (R00253, EC 6.3.1.2). Catalysed by glutamine synthetase: JH146_0255.
2. L-Glutamine <=> Carbamoyl phosphate. 2 ATP + L-Glutamine + HCO3- + H2O <=> 2 ADP + Orthophosphate + L-Glutamate + Carbamoyl phosphate (R00575, EC 6.3.5.5). Catalysed by carbamoyl-phosphate synthase large subunit: JH146_0080, JH146_0398, JH146_0402; carbamoyl-phosphate synthase small subunit: JH146_0924.
3. Carbamoyl phosphate <=> L-Citrulline. Carbamoyl phosphate + L-Ornithine <=> Orthophosphate + L-Citrulline (R01398, EC 2.1.3.3). Catalysed by ornithine carbamoyltransferase: JH146_1026.
4. L-Citrulline <=> N-(L-Arginino)succinate. ATP + L-Citrulline + L-Aspartate <=> AMP + Diphosphate + N-(L-Arginino)succinate (R01954, EC 6.3.4.5). Catalysed by argininosuccinate synthase: JH146_1341.
5. N-(L-Arginino)succinate <=> L-Arginine. N-(L-Arginino)succinate <=> Fumarate + L-Arginine (R01086, EC 4.3.2.1). Catalysed by argininosuccinate lyase: JH146_1102.
6. L-Arginine <=> CO2 + Ammonia. Reaction R13308. No gene is listed for this step.

## Phenylalanine biosynthesis, chorismate => phenylpyruvate => phenylalanine (module M00024, partly present)
1. Chorismate <=> Prephenate (R01715, EC 5.4.99.5). Catalysed by chorismate mutase: JH146_1556.
2. Prephenate <=> Phenylpyruvate. Prephenate <=> Phenylpyruvate + H2O + CO2 (R01373, EC 4.2.1.51). Catalysed by prephenate dehydratase: JH146_0856.
3. Phenylpyruvate <=> L-Phenylalanine. L-Phenylalanine + 2-Oxoglutarate <=> Phenylpyruvate + L-Glutamate (R00694, EC 2.6.1.1, 2.6.1.9). Catalysed by aspartate aminotransferase: JH146_0757; histidinol-phosphate aminotransferase: JH146_1273.

## Further reactions
* L-Glutamate <=> L-Glutamyl-tRNA(Glu). tRNA(Glu) + L-Glutamate + ATP <=> L-Glutamyl-tRNA(Glu) + Diphosphate + AMP (R05578, EC 6.1.1.17). Catalysed by glutamyl-tRNA synthetase: JH146_0403.
* D-Ribulose 1,5-bisphosphate <=> 2-Phosphoglycolate + 3-Phospho-D-glycerate. D-Ribulose 1,5-bisphosphate + Oxygen <=> 3-Phospho-D-glycerate + 2-Phosphoglycolate (R03140, EC 4.1.1.39). Catalysed by ribulose-bisphosphate carboxylase large chain: JH146_0608.
* Glycine <=> L-Serine. 5,10-Methylenetetrahydrofolate + Glycine + H2O <=> Tetrahydrofolate + L-Serine (R00945, EC 2.1.2.1). Catalysed by glycine hydroxymethyltransferase: JH146_0765.
* D-Ribulose 5-phosphate <=> L-3,4-Dihydroxybutan-2-one 4-phosphate. D-Ribulose 5-phosphate <=> L-3,4-Dihydroxybutan-2-one 4-phosphate + Formate (R07281, EC 4.1.99.12). Catalysed by 3,4-dihydroxy 2-butanone 4-phosphate synthase: JH146_0526.
* 5-Amino-6-(1-D-ribitylamino)uracil + L-3,4-Dihydroxybutan-2-one 4-phosphate <=> 6,7-Dimethyl-8-(D-ribityl)lumazine. 5-Amino-6-(1-D-ribitylamino)uracil + L-3,4-Dihydroxybutan-2-one 4-phosphate <=> 6,7-Dimethyl-8-(D-ribityl)lumazine + 2 H2O + Orthophosphate (R04457, EC 2.5.1.78). Catalysed by 6,7-dimethyl-8-ribityllumazine synthase: JH146_0879.
* 6,7-Dimethyl-8-(D-ribityl)lumazine <=> Riboflavin. 2 6,7-Dimethyl-8-(D-ribityl)lumazine <=> Riboflavin + 5-Amino-6-(1-D-ribitylamino)uracil (R00066, EC 2.5.1.9). Catalysed by riboflavin synthase: JH146_0661.
* FMN <=> FAD. ATP + FMN <=> Diphosphate + FAD (R00161, EC 2.7.7.2). Catalysed by FAD synthetase: JH146_0665.
* 4-Hydroxy-3-polyprenylbenzoate <=> 2-Polyprenylphenol. 2-Polyprenylphenol + CO2 <=> 4-Hydroxy-3-polyprenylbenzoate (R04985, EC 4.1.1.98). Catalysed by flavin prenyltransferase: JH146_0776.
* D-Fructose 6-phosphate <=> D-Mannose 6-phosphate. D-Mannose 6-phosphate <=> D-Fructose 6-phosphate (R00772, EC 5.3.1.8). Catalysed by mannose-1-phosphate guanylyltransferase / mannose-6-phosphate isomerase: JH146_1462.
* D-Mannose 6-phosphate <=> D-Mannose 1-phosphate (R01818, EC 5.4.2.8). Catalysed by phosphomannomutase: JH146_1313.
* D-Mannose 1-phosphate <=> GDP-mannose. GTP + D-Mannose 1-phosphate <=> Diphosphate + GDP-mannose (R00885, EC 2.7.7.13). Catalysed by mannose-1-phosphate guanylyltransferase / mannose-6-phosphate isomerase: JH146_1462.
* Indoleglycerol phosphate <=> Indole. Indoleglycerol phosphate <=> Indole + D-Glyceraldehyde 3-phosphate (R02340, EC 4.2.1.20). Catalysed by tryptophan synthase alpha chain: JH146_0904; tryptophan synthase beta chain: JH146_0905.
* L-Methionine <=> S-Adenosyl-L-methionine. Orthophosphate + Diphosphate + S-Adenosyl-L-methionine <=> ATP + L-Methionine + H2O (R00177, EC 2.5.1.6). Catalysed by S-adenosylmethionine synthetase: JH146_0632.
* (S)-Malate <=> Oxaloacetate. (S)-Malate + NAD+ <=> Oxaloacetate + NADH + H+ (R00342, EC 1.1.1.37). Catalysed by malate dehydrogenase: JH146_1406.
* ADP-glucose <=> Amylose. ADP-glucose + Amylose <=> ADP + Amylose (R02421, EC 2.4.1.21). Catalysed by starch synthase: JH146_0029.
* L-Aspartate <=> beta-Alanine. L-Aspartate <=> beta-Alanine + CO2 (R00489, EC 4.1.1.11). Catalysed by tyrosine decarboxylase / aspartate 1-decarboxylase: JH146_0437.
* L-Arogenate <=> L-Phenylalanine. L-Arogenate <=> L-Phenylalanine + H2O + CO2 (R00691, EC 4.2.1.51). Catalysed by prephenate dehydratase: JH146_0856.
* L-Aspartate <=> Oxaloacetate. L-Aspartate + 2-Oxoglutarate <=> Oxaloacetate + L-Glutamate (R00355, EC 2.6.1.1). Catalysed by aspartate aminotransferase: JH146_0757.
* Glycerone phosphate <=> sn-Glycerol 1-phosphate. sn-Glycerol 1-phosphate + NAD+ <=> Glycerone phosphate + NADH + H+ (R05679, EC 1.1.1.261). Catalysed by glycerol-1-phosphate dehydrogenase [NAD(P)+]: JH146_1186.
